Atrazine degradation in Alicyclobacillus acidocaldarius subsp. acidocaldarius (strain ATCC 27009 / DSM 446 / 104-1A)
Subsystem of Path2Models BMID000000140735, a genome-scale metabolic model of Alicyclobacillus acidocaldarius subsp. acidocaldarius (strain ATCC 27009 / DSM 446 / 104-1A). It holds 1 reaction and 1 gene.
The model assigns no subsystems; reactions are grouped by the KEGG pathway of their KEGG reaction, so a group may be only a fragment of its pathway. Arrows are two-way because the pipeline did not curate directions.

1. urea-1-carboxylate amidohydrolase (MNXR681_i), EC 3.5.1.54
   3 H(+) + urea-1-carboxylate + H2O <-> 2 CO(2) + 2 NH4(+)  (intracellular)
   Genes: Aaci_0767